One subsystem of 1196181.4 (emmamglass/PATHGENN), a genome-scale metabolic model of Listeria monocytogenes serotype 1/2a str. 04-5457: 3 reactions and 5 genes.
The model file names no subsystems; reactions are grouped by the subsystem or pathway that their identifiers have in BiGG, VMH, KEGG or MetaCyc, so a group may be only a fragment of its pathway.
The model names genes by KEGG entries, such as lmr:LMR479A_0316. These are probably homologs, not this organism's own genes.

1. R08911, EC 5.1.3.-
   Butirosin B <-> Butirosin A  (cytosol)
   Genes: ag:BAE07069

2. FMN reductase, EC 1.5.1.-, 1.5.1.29, 1.5.1.38
   NADPH + FMN + H+ <-> FMNH2 + NADP  (cytosol)
   Genes: lmr:LMR479A_0316 or lmo:lmo2351 or lmn:LM5578_2314 or lmn:LM5578_1017

3. FMNH2:NAD+ oxidoreductase, EC 1.5.1.-, 1.5.1.29, 1.5.1.39
   NAD + FMNH2 <-> NADH + FMN + H+  (cytosol)
   Genes: lmn:LM5578_2314

Genes: lmr:LMR479A_0316, lmo:lmo2351, lmn:LM5578_2314, lmn:LM5578_1017, ag:BAE07069

Subsystem: Butirosin and neomycin biosynthesis